One subsystem of metaCycRxns (SysBioChalmers/RAVEN), a genome-scale metabolic model of an organism or community that the file does not name: 3 reactions.

1. GcvH:[lipoyl domain] amidotransferase, EC 2.3.1.204
   3-methylcrotonoyl-CoA-carboxylase-lysine + N(6)-octanoyl-L-lysine residue → Gcv-H + Octanoylated-domains
   Evidence: PMID 21338421, 21338420

2. octanoyl:GcvH transferase, EC 2.3.1.181
   Gcv-H + Octanoyl-ACP → Acyl carrier protein + N(6)-octanoyl-L-lysine residue + H+
   Evidence: PMID 23960015, 21338421

3. LS, EC 2.8.1.8
   Fe4S4-Cluster-Protein + Octanoylated-domains + 6 H+ + 2 Reduced-ferredoxins + 2 S-Adenosyl-L-methionine → 2 5'-Deoxyadenosine + 2 H2S + (R)-N(6)-dihydrolipoyl-L-lysine residue + 4 Fe2+ + Iron-Sulfur-Cluster-Scaffold-Proteins + 2 L-Methionine + 2 Oxidized-ferredoxins

Subsystem: lipoate biosynthesis and incorporation III (Bacillus)